Glycine and Serine Metabolism in Escherichia coli str. K-12 substr. MG1655
Subsystem of iteration3_140423_iDMisotopomer_Toya2010comparison_PGI (dmccloskey/SBaaS), a genome-scale metabolic model of Escherichia coli str. K-12 substr. MG1655. It holds 10 reactions and 7 genes.

- H2O + NAD+ + 3-Phospho-D-glycerate + L-Glutamate => NADH + Phosphate + L-Serine + 2-Oxoglutarate + H+ in the cytoplasm. 3pg_to_ser-L, no gene assigned.
- L-Serine + 5,6,7,8-Tetrahydrofolate => H2O + 5,10-Methylenetetrahydrofolate + Glycine in the cytoplasm. glycine hydroxymethyltransferase, reversible (EC 2.1.2.1), encoded by glyA.
- H2O + 5,10-Methylenetetrahydrofolate + Glycine => L-Serine + 5,6,7,8-Tetrahydrofolate in the cytoplasm. GHMT2r_reverse, encoded by glyA.
- L-Serine + NADP+ => H+ + NADPH + 2-Aminomalonate semialdehyde in the cytoplasm. L-serine dehydrogenase (EC 1.1.1.276), encoded by ydfG.
- H+ + NADPH + 2-Aminomalonate semialdehyde => D-Serine + NADP+ in the cytoplasm. DSERDHr_reverse, encoded by ydfG.
- D-Serine + NADP+ => H+ + NADPH + 2-Aminomalonate semialdehyde in the cytoplasm. D-serine dehydrogenase, encoded by ydfG.
- H+ + NADPH + 2-Aminomalonate semialdehyde => L-Serine + NADP+ in the cytoplasm. LSERDHr_reverse, encoded by ydfG.
- L-Serine => Pyruvate + Ammonium in the cytoplasm. L-serine deaminase (EC 4.3.1.15, 4.3.1.17, 4.3.1.19), encoded by tdcG or sdaA or sdaB or tnaA.
- D-Serine => Pyruvate + Ammonium in the cytoplasm. D-serine deaminase (EC 4.3.1.18), encoded by dsdA.
- L-Threonine + CoA + NAD+ => NADH + H+ + Glycine + Acetyl-CoA in the cytoplasm. thr-L_to_gly, no gene assigned.